# beta-Alanine metabolism - Rossellomorea sp. DA94
KEGG pathway rod00410
Organism: Rossellomorea sp. DA94 (Prokaryotes > Bacteria > Bacilli > Rossellomorea)
Derived from the reference map by orthology, which does not show that the pathway is active here.
Only part of this genome's gene assignments is listed here.
Class: Metabolism > Metabolism of other amino acids

[Reactions]
  beta-Alanine => Pantothenate. ATP + (R)-Pantoate + beta-Alanine <=> AMP + Diphosphate + Pantothenate (R02473, EC 6.3.2.1). Catalysed by pantoate--beta-alanine ligase: panC (P8596_14330).
  L-Aspartate => beta-Alanine. L-Aspartate <=> beta-Alanine + CO2 (R00489, EC 4.1.1.11). Catalysed by aspartate 1-decarboxylase: panD (P8596_14325).
  5,6-Dihydrouracil <=> Uracil. 5,6-Dihydrouracil + NAD+ <=> Uracil + NADH + H+ (R00977, EC 1.3.1.1). Catalysed by dihydropyrimidine dehydrogenase (NAD+) subunit PreA: preA (P8596_10640).
  5,6-Dihydrouracil <=> 3-Ureidopropionate. 5,6-Dihydrouracil + H2O <=> 3-Ureidopropionate (R02269, EC 3.5.2.2). Catalysed by dihydropyrimidinase: hydA (P8596_10645).

[Modules complete in this genome]
  Pyrimidine degradation, uracil => beta-alanine, thymine => 3-aminoisobutanoate (M00046)
